2702.464 (emmamglass/bacterialvaginosis_interactions): Purine metabolism
Organism: Gardnerella vaginalis
58 reactions and 47 genes.
The model file names no subsystems; reactions are grouped by the subsystem or pathway that their identifiers have in BiGG, VMH, KEGG or MetaCyc, so a group may be only a fragment of its pathway.
Identifiers like gva:HMPREF0424_0607 are KEGG genes, often of other species, which seem to stand in for this genome's matching genes.

1. GTP:pyruvate 2-O-phosphotransferase, EC 2.7.1.40
   GDP + Phosphoenolpyruvate + H+ <-> Pyruvate + GTP  (cytosol)
   Genes: gva:HMPREF0424_0607

2. dATP:pyruvate O2-phosphotransferase, EC 2.7.1.40
   dGDP + Phosphoenolpyruvate + H+ <-> dGTP + Pyruvate  (cytosol)
   Genes: gva:HMPREF0424_0607

3. dATP:pyruvate 2-O-phosphotransferase, EC 2.7.1.40
   dADP + Phosphoenolpyruvate + H+ <-> dATP + Pyruvate  (cytosol)
   Genes: gva:HMPREF0424_0607

4. 2'-Deoxyguanosine 5'-triphosphate diphosphohydrolase, EC 3.6.1.-, 3.6.1.19
   H2O + dGTP -> dGMP + PPi + 2 H+  (cytosol)
   Genes: cst:CLOST_0588 or gva:HMPREF0424_0340

5. 2'-Deoxyguanosine 5'-monophosphate phosphohydrolase, EC 3.1.3.5
   H2O + dGMP -> Phosphate + Deoxyguanosine  (cytosol)
   Genes: bana:BARAN1_0251

6. dGTP triphosphohydrolase, EC 3.1.5.1
   H2O + dGTP <-> Deoxyguanosine + Triphosphate + H+  (cytosol)
   Genes: gva:HMPREF0424_1051

7. Dgmp Phosphotransferase, EC 2.7.4.12, 2.7.4.8
   ATP + H+ + dGMP <-> ADP + dGDP  (cytosol)
   Genes: gva:HMPREF0424_0915

8. 2'-Deoxyguanosine 5'-diphosphate:oxidized-thioredoxin, EC 1.17.4.1
   GDP + trdrd <-> H2O + dGDP + trdox  (cytosol)
   Genes: gvg:HMPREF0421_21332 or kcr:Kcr_0134 or gva:HMPREF0424_0176

9. 2'-Deoxyadenosine 5'-diphosphate:oxidized-thioredoxin, EC 1.17.4.1
   ADP + trdrd <-> H2O + dADP + trdox  (cytosol)
   Genes: gvg:HMPREF0421_21332 or kcr:Kcr_0134 or gva:HMPREF0424_0176

10. 2'-Deoxyinosine-5'-triphosphate pyrophosphohydrolase, EC 3.6.1.-, 3.6.1.19
   dITP + H2O -> dIMP + PPi + 2 H+  (cytosol)
   Genes: cst:CLOST_0588 or gva:HMPREF0424_0340

11. GTP diphosphohydrolase (diphosphate-forming), EC 3.6.1.19, 3.6.1.8
   H2O + GTP -> GMP + PPi + 2 H+  (cytosol)
   Genes: cst:CLOST_0588 or gva:HMPREF0424_0340

12. 5'-AMP nucleotidase, EC 3.1.3.5
   H2O + GMP <-> Phosphate + Guanosine  (cytosol)
   Genes: bana:BARAN1_0251

13. Guanosine ribohydrolase, EC 3.2.2.1
   Guanosine + H2O <-> Guanine + beta-D-Ribofuranose  (cytosol)
   Genes: gvg:HMPREF0421_21146 or gva:HMPREF0424_0577

14. Diphosphate 5-Phospho-Alpha-D-Ribosyltransferase, EC 2.4.2.22, 2.4.2.7, 2.4.2.8
   PRPP + Guanine -> PPi + H+ + GMP  (cytosol)
   Genes: gva:HMPREF0424_1133 or syf:Synpcc7942_2454 or gva:HMPREF0424_0364 or gva:HMPREF0424_0834

15. Guanylate Kinase, EC 2.7.4.8
   ATP + H+ + GMP <-> ADP + GDP  (cytosol)
   Genes: gva:HMPREF0424_0915

16. Inosinase, EC 3.2.2.1, 3.2.2.2
   Inosine + H2O <-> HYXN + beta-D-Ribofuranose  (cytosol)
   Genes: gvg:HMPREF0421_21146 or gva:HMPREF0424_0577

17. Hypoxanthine Phosphoribosyltransferase, EC 2.4.2.8
   PRPP + HYXN -> PPi + H+ + IMP  (cytosol)
   Genes: gva:HMPREF0424_1133

18. IMP dehydrogenase, EC 1.1.1.205
   IMP + H2O + NAD <-> XMP + NADH + H+  (cytosol)
   Genes: gva:HMPREF0424_1082 or gva:HMPREF0424_0814

19. Xanthosine 5'-Phosphate Phosphohydrolase, EC 3.1.3.5
   H2O + XMP -> Phosphate + Xanthosine  (cytosol)
   Genes: bana:BARAN1_0251

20. RXN0-363, EC 3.2.2.1, 3.2.2.8
   Xanthosine + H2O <-> D-Ribose + XAN  (cytosol)
   Genes: gvg:HMPREF0421_21146 or gva:HMPREF0424_0577

21. Xmp:Pyrophosphate Phosphoribosyltransferase, EC 2.4.2.22, 2.4.2.8
   PRPP + XAN -> PPi + H+ + XMP  (cytosol)
   Genes: gva:HMPREF0424_1133 or gva:HMPREF0424_0364

22. Gmp Synthetase, EC 6.3.4.1, 6.3.5.2
   ATP + NH3 + XMP -> PPi + AMP + 3 H+ + GMP  (cytosol)
   Genes: gva:HMPREF0424_0626

23. GMP synthase, EC 6.3.5.2
   H2O + ATP + L-Glutamine + XMP -> PPi + AMP + L-Glutamate + 3 H+ + GMP  (cytosol)
   Genes: gva:HMPREF0424_0626

24. 5'-AMP nucleotidase, EC 3.1.3.5, 3.1.3.99
   H2O + IMP <-> Phosphate + Inosine  (cytosol)
   Genes: bana:BARAN1_0251

25. ADENYLOSUCCINATE-SYNTHASE-RXN, EC 6.3.4.4
   GTP + L-Aspartate + IMP -> Phosphate + GDP + 2 H+ + Adenylosuccinate  (cytosol)
   Genes: gva:HMPREF0424_0115

26. 6-N-(1,2-dicarboxyethyl)AMP AMP-lyase, EC 4.3.2.2
   Adenylosuccinate <-> AMP + Fumarate  (cytosol)
   Genes: gva:HMPREF0424_0707

27. 6-N-(1,2-Dicarboxyethyl)Amp Amp-Lyase, EC 4.3.2.2
   SAICAR <-> Fumarate + AICAR  (cytosol)
   Genes: gva:HMPREF0424_0707

28. 10-Formyltetrahydrofolate:5'-phosphoribosyl-5-amino-4-, EC 2.1.2.3
   AICAR + 10-Formyltetrahydrofolate <-> FAICAR + Tetrahydrofolate  (cytosol)
   Genes: gva:HMPREF0424_0832

29. Phosphoribosylglycinamide Formyltransferase, EC 2.1.2.2
   10-Formyltetrahydrofolate + GAR <-> H+ + Tetrahydrofolate + N-Formyl-GAR  (cytosol)
   Genes: gva:HMPREF0424_1029

30. Phosphoribosylformylglycinamidine Synthase, EC 6.3.5.3
   N-Formyl-GAR + H2O + ATP + L-Glutamine -> ADP + Phosphate + L-Glutamate + H+ + 5'-Phosphoribosylformylglycinamidine  (cytosol)
   Genes: gva:HMPREF0424_1031

31. Phosphoribosylformylglycinamidine Cyclo-Ligase, EC 6.3.3.1
   5'-Phosphoribosylformylglycinamidine + ATP <-> AIR + ADP + Phosphate + H+  (cytosol)
   Genes: gva:HMPREF0424_1033

32. 5-Amino-1-(5-Phospho-D-Ribosyl)Imidazole:Carbon-Dioxide Ligase (Adp-Forming), EC 6.3.4.18
   ATP + H2CO3 + AIR -> 5-phosphoribosyl-5-carboxyaminoimidazole + ADP + Phosphate + 2 H+  (cytosol)
   Genes: gva:HMPREF0424_1039

33. IMP 1,2-hydrolase (decyclizing), EC 2.1.2.3, 3.5.4.10
   FAICAR -> H2O + IMP  (cytosol)
   Genes: gva:HMPREF0424_0832

34. N-Ribosyladenine Ribohydrolase, EC 3.2.2.1, 3.2.2.7
   Adenosine + H2O <-> Adenine + beta-D-Ribofuranose  (cytosol)
   Genes: gvg:HMPREF0421_21146 or gva:HMPREF0424_0577

35. Amp Phosphoribohydrolase, EC 3.2.2.4
   H2O + AMP <-> alpha-D-Ribose 5-phosphate + Adenine  (cytosol)
   Genes: prag:EKN56_03970

36. ADENPRIBOSYLTRAN-RXN, EC 2.4.2.7, 2.4.2.8
   PRPP + Adenine -> PPi + AMP + H+  (cytosol)
   Genes: gva:HMPREF0424_1133 or syf:Synpcc7942_2454 or gva:HMPREF0424_0834

37. Inosine 5'-triphosphate pyrophosphohydrolase, EC 3.6.1.-, 3.6.1.19, 3.6.1.8
   ITP + H2O -> PPi + 2 H+ + IMP  (cytosol)
   Genes: cst:CLOST_0588 or gva:HMPREF0424_0340

38. 3.6.4.9-RXN, EC 3.6.1.15, 3.6.1.3, 3.6.1.5
   H2O + ATP -> ADP + Phosphate + H+  (cytosol)
   Genes: sta:STHERM_c14920 or saf:SULAZ_1426 or opr:Ocepr_0567 or cki:Calkr_2296

39. Gtp Diphosphokinase, EC 2.7.6.5
   ATP + GTP <-> AMP + 2 H+ + Guanosine 5'-triphosphate,3'-diphosphate  (cytosol)
   Genes: gva:HMPREF0424_1091 or gva:HMPREF0424_0704

40. Guanosine-5'-Triphosphate,3'-Diphosphate Pyrophosphatase, EC 3.6.1.11, 3.6.1.40
   Guanosine 5'-triphosphate,3'-diphosphate + H2O -> Guanosine 3',5'-bis(diphosphate) + Phosphate + H+  (cytosol)
   Genes: gva:HMPREF0424_0667

41. Guanosine-3',5'-bis(diphosphate) 3'-pyrophosphohydrolase, EC 3.1.7.2
   H2O + Guanosine 3',5'-bis(diphosphate) -> PPi + GDP  (cytosol)
   Genes: gva:HMPREF0424_0704

42. Sulfate Adenylyltransferase, EC 2.7.7.4
   APS + PPi -> Sulfate + ATP  (cytosol)
   Genes: abq:ABAZ39_06030 or rpd:RPD_1153 or rpe:RPE_1761 or gak:X907_0578

43. Adenylylsulfate Kinase, EC 2.7.1.25
   ATP + APS <-> 3-phosphoadenylylsulfate + ADP + H+  (cytosol)
   Genes: abq:ABAZ39_06030 or rpd:RPD_1153 or rpe:RPE_1761 or gak:X907_0578

44. Adenylate Cyclase, Nucleus, EC 4.6.1.1
   ATP -> cAMP + PPi + H+  (cytosol)
   Genes: same:SAMCFNEI73_pA0217 or rhl:LPU83_pLPU83d0820 or ter:Tery_3412 or aba:Acid345_2395

45. Guanylate Cyclase, Nucleus, EC 4.6.1.1, 4.6.1.2
   GTP -> cGMP + PPi + H+  (cytosol)
   Genes: same:SAMCFNEI73_pA0217 or rhl:LPU83_pLPU83d0820 or ter:Tery_3412 or aba:Acid345_2395

46. P1,P4-Bis(5'-nucleosyl)-tetraphosphate nucleotidohydrolase, EC 3.6.1.17
   XppppX + H2O -> H+ + XMP + XTP  (cytosol)
   Genes: pas:Pars_2202

47. XTP pyrophosphohydrolase, EC 3.6.1.-, 3.6.1.19, 3.6.1.66
   XTP + H2O -> PPi + 2 H+ + XMP  (cytosol)
   Genes: cst:CLOST_0588 or gva:HMPREF0424_0340

48. Bis(5'-Nucleosyl)-Tetraphosphatase (Asymmetrical), EC 3.6.1.17
   GppppG + H2O -> GTP + H+ + GMP  (cytosol)
   Genes: pas:Pars_2202

49. 5-carboxyamino-1-(5-phospho-D-ribosyl)imidazole carboxymutase, EC 5.4.99.18
   5'-Phosphoribosyl-4-carboxy-5-aminoimidazole -> H+ + 5-phosphoribosyl-5-carboxyaminoimidazole  (cytosol)
   Genes: gva:HMPREF0424_1038

50. 5'-Nucleotidase, EC 3.1.3.5
   H2O + AMP -> Phosphate + Adenosine  (cytosol)
   Genes: bana:BARAN1_0251

51. 2'-Deoxyadenosine 5'-monophosphate phosphohydrolase, EC 3.1.3.5
   dAMP + H2O -> Deoxyadenosine + Phosphate  (cytosol)
   Genes: bana:BARAN1_0251

52. 1-(5'-Phosphoribosyl)-5-Amino-4-Imidazolecarboxamide:Pyrophosphate Phosphoribosyltransferase, EC 2.4.2.7
   5-Amino-4-imidazolecarboxyamide + PRPP -> AICAR + PPi + H+  (cytosol)
   Genes: syf:Synpcc7942_2454 or gva:HMPREF0424_0834

53. Glutamine Ribosylpyrophosphate 5-Phosphate Amidotransferase, EC 2.4.2.14
   H2O + L-Glutamine + PRPP -> PPi + L-Glutamate + H+ + 5-Phosphoribosylamine  (cytosol)
   Genes: gva:HMPREF0424_1032

54. Phosphoribosylglycinamide Synthetase, EC 6.3.4.13
   Glycine + 5-Phosphoribosylamine + ATP -> GAR + ADP + Phosphate + H+  (cytosol)
   Genes: gva:HMPREF0424_1034

55. Phosphoribosylaminoimidazole-Succinocarboxamide Synthetase, EC 6.3.2.6
   ATP + L-Aspartate + 5'-Phosphoribosyl-4-carboxy-5-aminoimidazole -> ADP + Phosphate + 2 H+ + SAICAR  (cytosol)
   Genes: gva:HMPREF0424_1030

56. APS:ATP adenylyltransferase, EC 2.7.7.53
   ATP + APS -> Sulfate + H+ + AppppA  (cytosol)
   Genes: noy:EXE57_16890

57. P1,P4-Bis(5'-Adenosyl)-Tetraphosphate Adenylohydrolase, EC 3.6.1.17, 3.6.1.61
   AppppA + H2O <-> ATP + AMP + H+  (cytosol)
   Genes: pas:Pars_2202

58. ADP:ATP adenylyltransferase, EC 2.7.7.53
   ATP + ADP -> Phosphate + H+ + AppppA  (cytosol)
   Genes: noy:EXE57_16890

Genes: gva:HMPREF0424_0607, gva:HMPREF0424_0667, gva:HMPREF0424_1082, gva:HMPREF0424_0814, gvg:HMPREF0421_21146, gva:HMPREF0424_0577, gva:HMPREF0424_0832, gva:HMPREF0424_1034, gva:HMPREF0424_1033, cst:CLOST_0588, gva:HMPREF0424_0340, gva:HMPREF0424_1051, sta:STHERM_c14920, saf:SULAZ_1426, opr:Ocepr_0567, cki:Calkr_2296, prag:EKN56_03970, gva:HMPREF0424_1091, gva:HMPREF0424_0704, gva:HMPREF0424_1039, gva:HMPREF0424_1031, abq:ABAZ39_06030, rpd:RPD_1153, rpe:RPE_1761, gak:X907_0578, same:SAMCFNEI73_pA0217, rhl:LPU83_pLPU83d0820, ter:Tery_3412, aba:Acid345_2395, pas:Pars_2202, gva:HMPREF0424_1038, bana:BARAN1_0251, gva:HMPREF0424_1133, syf:Synpcc7942_2454, gva:HMPREF0424_0834, gva:HMPREF0424_0364, gva:HMPREF0424_0707, gva:HMPREF0424_0115, gva:HMPREF0424_1032, gvg:HMPREF0421_21332, kcr:Kcr_0134, gva:HMPREF0424_0176, gva:HMPREF0424_1029, gva:HMPREF0424_1030, gva:HMPREF0424_0915, gva:HMPREF0424_0626, noy:EXE57_16890